Rpom_02 (C-CoMP-STC/rpom-fba): phosphopantothenate biosynthesis I
Organism: an organism or community that the file does not name
3 reactions.
The model file names no subsystems; reactions are grouped by the subsystem or pathway that their identifiers have in BiGG, VMH, KEGG or MetaCyc, so a group may be only a fragment of its pathway.

1. 5,10-Methylenetetrahydrofolate:3-methyl-2-oxobutanoate (3-CH3-2-OXOBUTANOATE-OH-CH3-XFER-RXN), EC 2.1.2.11
   3-methyl-2-oxobutanoate + a 5,10-methylenetetrahydrofolate + H2O => 2-dehydropantoate + a tetrahydrofolate  (cytosol)

2. (R)-Pantoate:NADP+ 2-oxidoreductase (2-DEHYDROPANTOATE-REDUCT-RXN), EC 1.1.1.169
   2-dehydropantoate + NADPH + H+ => (R)-pantoate + NADP+  (cytosol)

3. (R)-Pantoate:beta-alanine ligase (AMP-forming) (PANTOATE-BETA-ALANINE-LIG-RXN), EC 6.3.2.1
   ATP + beta-alanine + (R)-pantoate => AMP + (R)-pantothenate + diphosphate + H+  (cytosol)